Nicotinate and nicotinamide metabolism in Homo sapiens
Subsystem of blankName (saracardoso/Metabolic_Models), a genome-scale metabolic model of Homo sapiens. It holds 32 reactions and 48 genes.

- isocitrate + NADP+ -> AKG + CO2 + NADPH in the peroxisome. MAR00712 (EC 1.1.1.42), encoded by IDH1 or IDH2. PMID 15173171, 10521434.
- 2 ferricytochrome B5 + NADH -> 2 ferrocytochrome B5 + H+ + NAD+ in the cytosol. MAR03992 (EC 1.6.2.2), encoded by CYB5R4 or CYB5R3 or CYB5R1 or CYB5R2 or CYB5R5. PMID 2500149, 6841358, 7294831, 8143727. Closed in the default model.
- 3-hydroxyanthranilate + O2 -> 2-amino-3-carboxymuconate semialdehyde + H+ in the cytosol. MAR04228 (EC 1.13.11.6), encoded by HAAO. PMID 12007609.
- H2O + NAD+ -> AMP + 2 H+ + nicotinamide D-ribonucleotide in the cytosol. MAR04263 (EC 3.6.1.22), encoded by NUDT12.
- H2O + nicotinamide D-ribonucleotide -> H+ + NH3 + nicotinate ribonucleotide in the cytosol. MAR04259 (EC 3.5.1.42), no gene assigned. PMID 7021549.
- H2O + nicotinate ribonucleotide -> nicotinate D-ribonucleoside + Pi in the cytosol. MAR04252 (EC 3.1.3.5), encoded by ACP3 or NT5C2 or NT5C1A or NT5C3A or NT5C or NT5E or NT5C3B or RBAK or NT5C1B or NT5M or NT5C1B-RDH14. PMID 11690631, 17405878, 6284244, 7999131.
- ATP + nicotinate D-ribonucleoside -> ADP + H+ + nicotinate ribonucleotide in the cytosol. MAR04253, encoded by NMRK2 or NMRK1.
- H+ + nicotinate + PRPP <-> nicotinate ribonucleotide + PPi in the cytosol. MAR04254 (EC 2.4.2.11), encoded by NAPRT. PMID 17604275.
- ATP + H+ + nicotinate ribonucleotide <-> deamido-NAD + PPi in the cytosol. MAR04257 (EC 2.7.7.1, 2.7.7.18), encoded by NMNAT2 or NMNAT3 or NMNAT1.
- deamido-NAD + H2O -> AMP + 2 H+ + nicotinate ribonucleotide in the cytosol. MAR04255 (EC 3.6.1.22, 3.6.1.9), encoded by NUDT12 or ENPP3 or ENPP1. PMID 11579996, 11946484. Closed in the default model.
- ATP + deamido-NAD + glutamine + H2O -> AMP + glutamate + H+ + NAD+ + PPi in the cytosol. MAR04260 (EC 6.3.5.1), encoded by NADSYN1. PMID 11947665, 12547821, 2107886. Closed in the default model.
- ATP + deamido-NAD + NH3 -> AMP + NAD+ + PPi in the cytosol. MAR04261 (EC 6.3.5.1), encoded by NADSYN1. Closed in the default model.
- nicotinate D-ribonucleoside + Pi -> H+ + nicotinate + ribose-1-phosphate in the cytosol. MAR04662 (EC 2.4.2.1), encoded by PNP. PMID 2301, 37803.
- H+ + nicotinamide + ribose-1-phosphate <-> nicotinamide ribonucleoside + Pi in the cytosol. MAR08791 (EC 2.4.2.1), encoded by PNP.
- ATP + nicotinamide ribonucleoside -> ADP + H+ + nicotinamide D-ribonucleotide in the cytosol. MAR04265 (EC 2.7.1.22), encoded by NMRK2 or NMRK1.
- nicotinamide D-ribonucleotide + PPi <-> H+ + nicotinamide + PRPP in the cytosol. MAR04262 (EC 2.4.2.12), encoded by NAMPT. PMID 12555668, 1443581, 14612543, 4344987, 6176238.
- nicotinamide + SAM -> 1-methylnicotinamide + SAH in the cytosol. MAR07676 (EC 2.1.1.1), encoded by NNMT.
- 2 H+ + PRPP + quinolinate -> CO2 + nicotinate ribonucleotide + PPi in the cytosol. MAR04251 (EC 2.4.2.19), encoded by QPRT. PMID 17868694. Closed in the default model.
- H2O + nicotinamide D-ribonucleotide -> nicotinamide ribonucleoside + Pi in the cytosol. MAR04264 (EC 3.1.3.5), encoded by ACP3 or NT5C2 or NT5C1A or NT5C3A or NT5C or NT5E or NT5C3B or NT5C1B or NT5M or NT5C1B-RDH14. Closed in the default model.
- ATP + H+ + nicotinamide D-ribonucleotide -> NAD+ + PPi in the cytosol. Nicotinamide-Nucleotide Adenylyltransferase (EC 2.7.4.6), encoded by NMNAT2 or NMNAT3. Closed in the default model.
- ATP + H+ + nicotinamide D-ribonucleotide -> NAD+ + PPi in the mitochondria. MAR04267 (EC 2.7.7.1), encoded by NMNAT2 or NMNAT3 or NMNAT1. Closed in the default model.
- ATP + NAD+ -> ADP + H+ + NADP+ in the cytosol. MAR04269 (EC 2.7.1.23), encoded by NADK or NADK2. PMID 11594753.
- H2O + NADP+ -> NAD+ + Pi in the cytosol. MAR04270 (EC 3.1.3.2), encoded by ACP3 or ACP5 or ACP4 or ACP1 or PXYLP1 or ACP6 or ACP7. Closed in the default model.
- ATP + H+ + nicotinate ribonucleotide <-> deamido-NAD + PPi in the nucleus. MAR04276 (EC 2.7.7.1), encoded by NMNAT1.
- ATP + deamido-NAD + NH3 -> AMP + NAD+ + PPi in the nucleus. MAR04278 (EC 6.3.5.1), encoded by NADSYN1. Closed in the default model.
- H2O + NAD+ -> ADP-ribose + H+ + nicotinamide in the extracellular. MAR07142 (EC 3.2.2.5), encoded by CD38 or BST1. Closed in the default model.
- H2O + NAD+ -> ADP-ribose + H+ + nicotinamide in the cytosol. MAR07143 (EC 3.2.2.5), encoded by CD38 or BST1. Closed in the default model.
- [protein]-L-arginine + NAD+ -> [protein]-omega-N-(ADP-D-ribosyl)-L-arginine + H+ + nicotinamide in the cytosol. MAR07623 (EC 2.4.2.31), encoded by SIRT6 or ART4 or ART1 or ART3 or ART5. Closed in the default model.
- [protein]-L-arginine + H2O + NAD+ -> [protein] + H+ + N(omega)-(ADP-D-ribosyl)-L-arginine + nicotinamide in the cytosol. MAR07625 (EC 2.4.2.31), encoded by SIRT6 or ART4 or ART1 or ART3 or ART5. Closed in the default model.
- H2O + NADP+ -> ADP-ribose-2-phosphate + H+ + nicotinamide in the cytosol. MAR07627 (EC 3.2.2.5), encoded by CD38 or BST1. Closed in the default model.
- H2O + NADP+ -> ADP-ribose-2-phosphate + H+ + nicotinamide in the extracellular. MAR08788 (EC 3.2.2.5), encoded by CD38 or BST1.
- ATP + H+ + nicotinamide D-ribonucleotide -> NAD+ + PPi in the nucleus. MAR08790 (EC 2.7.7.1), encoded by NMNAT1.